Styrene degradation - Leclercia sp. Colony189
KEGG pathway ler00643
Organism: Leclercia sp. Colony189 (Prokaryotes > Bacteria > Enterobacteria > Leclercia)
Derived from the reference map by orthology, which does not show that the pathway is active here.
Class: Metabolism > Xenobiotics biodegradation and metabolism

Reactions
  Acrylamide => Acrylic acid. Acrylic acid + Ammonia <=> Acrylamide + H2O (R05551, EC 3.5.1.4). Catalysed by amidase: GNG29_13060.
  Phenylacetaldehyde => Phenylacetic acid. Phenylacetaldehyde + NAD+ + H2O <=> Phenylacetic acid + NADH + H+ (R02536, EC 1.2.1.39). Catalysed by phenylacetaldehyde dehydrogenase: GNG29_12105.
  2-Phenylacetamide => Phenylacetic acid. 2-Phenylacetamide + H2O <=> Phenylacetic acid + Ammonia (R02540, EC 3.5.1.4). Catalysed by amidase: GNG29_13060.
